Benzoate degradation in Nitrobacter winogradskyi (strain Nb-255 / ATCC 25391)
Subsystem of Path2Models BMID000000141943, a genome-scale metabolic model of Nitrobacter winogradskyi (strain Nb-255 / ATCC 25391). It holds 16 reactions and 17 genes.
The model assigns no subsystems; reactions are grouped by the KEGG pathway of their KEGG reaction, so a group may be only a fragment of its pathway. Arrows are two-way because the pipeline did not curate directions.

1. (S)-3-Hydroxybutanoyl-CoA hydro-lyase (MNXR1863_i), EC 4.2.1.-, 4.2.1.116, 4.2.1.17, 4.2.1.55
   H2O + crotonoyl-CoA(4-) ⇌ (S)-3-hydroxybutanoyl-CoA(4-)  (intracellular)
   Genes: Nwi_2157 or Nwi_2252 or Nwi_2993

2. (S)-3-Hydroxybutanoyl-CoA:NADP+ oxidoreductase (MNXR5688_i), EC 1.1.1.157, 1.1.1.35
   H(+) + acetoacetyl-CoA(4-) + NADPH ⇌ (S)-3-hydroxybutanoyl-CoA(4-) + NADP(+)  (intracellular)
   Genes: Nwi_0755 or Nwi_2993

3. 3-oxoadipate:NADP+ oxidoreductase (MNXR7242_i), EC 1.3.1.32
   H(+) + maleylacetate + NADPH ⇌ NADP(+) + 3-oxoadipate  (intracellular)
   Genes: MetaCyc_GJEG_1476_MONOMER

4. 4-carboxymethylbut-3-en-4-olide enol-lactonohydrolase (MNXR4008_i), EC 3.1.1.24
   H2O + 5-oxo-4,5-dihydro-2-furylacetate ⇌ H(+) + 3-oxoadipate  (intracellular)
   Genes: Nwi_2207 or MetaCyc_GJEG_2250_MONOMER

5. Acetyl-CoA:acetyl-CoA C-acetyltransferase (MNXR341_i), EC 2.3.1.16, 2.3.1.9
   CoA + acetoacetyl-CoA(4-) ⇌ 2 acetyl-CoA(4-)  (intracellular)
   Genes: Nwi_0279 or Nwi_2160 or Nwi_2994 or Nwi_3060

6. acetaldehyde:NAD+ oxidoreductase (CoA-acetylating) (MNXR353_i), EC 1.2.1.10
   H(+) + NADH(2-) + acetyl-CoA(4-) ⇌ CoA + acetaldehyde + NAD(+)  (intracellular)

7. benzene,NADH:oxygene 1,2-oxidoreductase (MNXR7517_i), EC 1.14.12.3
   H(+) + NADH(2-) + benzene + dioxygen ⇌ cis-1,2-dihydrobenzene-1,2-diol + NAD(+)  (intracellular)
   Genes: Nwi_0719 or Nwi_2287

8. 2-Hydroxymuconate semialdehyde:NAD+ 6-oxidoreductase (MNXR55632_i), EC 1.2.1.-, 1.2.1.32, 1.2.1.85
   2-Hydroxymuconate semialdehyde + H2O + NAD(+) ⇌ H(+) + NADH(2-) + (3E)-2-oxohex-3-enedioate  (intracellular)
   Genes: MetaCyc_GJEG_1476_MONOMER

9. 4-Oxalocrotonate carboxy-lyase (MNXR59375_i), EC 4.1.1.77
   H(+) + (3E)-2-oxohex-3-enedioate ⇌ CO(2) + 2-Hydroxy-2,4-pentadienoate  (intracellular)

10. 4-Carboxymuconolactone carboxy-lyase (MNXR228_i), EC 4.1.1.44
   H(+) + 2-(carboxylatomethyl)-5-oxo-2,5-dihydro-2-furoate(2-) ⇌ CO(2) + 5-oxo-4,5-dihydro-2-furylacetate  (intracellular)
   Genes: MetaCyc_GJEG_469_MONOMER

11. 5-oxo-2,5-dihydrofuran-2-acetate delta3-delat2-isomerase (MNXR3657_i), EC 5.3.3.4
   5-oxo-2,5-dihydro-2-furylacetate ⇌ 5-oxo-4,5-dihydro-2-furylacetate  (intracellular)

12. 2,5-Dihydro-5-oxofuran-2-acetate lyase (decyclizing) (MNXR3656_i), EC 5.5.1.1
   H(+) + cis,cis-muconate ⇌ 5-oxo-2,5-dihydro-2-furylacetate  (intracellular)
   Genes: MetaCyc_GJEG_1107_MONOMER

13. 4-Hydroxybenzoyl-CoA hydrolase (MNXR232_i), EC 3.1.2.23
   H2O + 4-hydroxybenzoyl-CoA(4-) ⇌ H(+) + CoA + 4-hydroxybenzoate  (intracellular)
   Genes: MetaCyc_GJEG_2773_MONOMER

14. Catechol:oxygen 1,2-oxidoreductase(decyclizing) (MNXR1048_i), EC 1.13.11.1
   2 H(+) + cis,cis-muconate ⇌ catechol + dioxygen  (intracellular)

15. Protocatechuate:oxygen 3,4-oxidoreductase (decyclizing) (MNXR4119_i), EC 1.13.11.3
   2 H(+) + 3-carboxy-cis,cis-muconate(3-) ⇌ 3,4-dihydroxybenzoate + dioxygen  (intracellular)

16. 2-Carboxy-2,5-dihydro-5-oxofuran-2-acetate lyase (decyclizing) (MNXR3655_i), EC 5.5.1.2
   H(+) + 3-carboxy-cis,cis-muconate(3-) ⇌ 2-(carboxylatomethyl)-5-oxo-2,5-dihydro-2-furoate(2-)  (intracellular)
   Genes: MetaCyc_GJEG_2209_MONOMER

Genes: Nwi_2157, Nwi_2252, Nwi_2993, Nwi_0279, Nwi_2160, Nwi_2994, Nwi_3060, Nwi_0755, Nwi_2207, MetaCyc_GJEG_2250_MONOMER, Nwi_0719, Nwi_2287, MetaCyc_GJEG_1107_MONOMER, MetaCyc_GJEG_2773_MONOMER, MetaCyc_GJEG_1476_MONOMER, MetaCyc_GJEG_469_MONOMER, MetaCyc_GJEG_2209_MONOMER